jasmonic acid biosynthesis in an organism or community that the file does not name
Subsystem of filtered-Reactions.tbl (DriesClose/Validation-PaRMMoSaHN), a genome-scale metabolic model of an organism or community that the file does not name. It holds 25 reactions and 4 genes.

reaction | equation | compartment | EC | gene rule | PMID
Succinyl-CoA:acetyl-CoA C-acyltransferase | CoA + 3-Oxoadipyl-CoA → Acetyl-CoA + Succinyl-CoA | cytosol | 2.3.1.9, 2.3.1.16 | EGBHEG_13825 or EGBHEG_24725 | -
acetyl-CoA:propanoyl-CoA 2-C-acetyltransferase | Acetyl-CoA + Propionyl-CoA ⇌ CoA + 2-Methylacetoacetyl-CoA | cytosol | 2.3.1.9, 2.3.1.16 | EGBHEG_13825 or EGBHEG_24725 | -
butanoyl-CoA:acetyl-CoA C-butanoyltransferase | Acetyl-CoA + Butyryl-CoA ⇌ CoA + 3-Oxohexanoyl-CoA | cytosol | 2.3.1.9, 2.3.1.16 | EGBHEG_13825 or EGBHEG_24725 | -
Octanoyl-CoA:acetyl-CoA C-acyltransferase | Acetyl-CoA + Octanoyl-CoA ⇌ CoA + 3-Oxodecanoyl-CoA | cytosol | 2.3.1.9, 2.3.1.16 | EGBHEG_13825 or EGBHEG_24725 | -
myristoyl-CoA:acetylCoA C-myristoyltransferase | Acetyl-CoA + Myristoyl-CoA ⇌ CoA + 3-Oxopalmitoyl-CoA | cytosol | 2.3.1.9, 2.3.1.16 | EGBHEG_13825 or EGBHEG_24725 | -
Decanoyl-CoA:acetyl-CoA C-acyltransferase | Acetyl-CoA + Decanoyl-CoA ⇌ CoA + 3-Oxododecanoyl-CoA | cytosol | 2.3.1.9, 2.3.1.16 | EGBHEG_13825 or EGBHEG_24725 | -
Hexanoyl-CoA:acetyl-CoA C-acyltransferase | Acetyl-CoA + Hexanoyl-CoA ⇌ CoA + 3-Oxooctanoyl-CoA | cytosol | 2.3.1.9, 2.3.1.16 | EGBHEG_13825 or EGBHEG_24725 | -
rxn03796 | CoA + Benzoyl acetyl-CoA ⇌ H+ + Acetyl-CoA + Benzoyl-CoA | cytosol | 2.3.1.9, 2.3.1.16 | EGBHEG_13825 or EGBHEG_24725 | -
Acyl-CoA:acetyl-CoA C-acyltransferase | Acetyl-CoA + Acyl-CoA ⇌ CoA + 3-Oxoacyl-CoA | cytosol | 2.3.1.9, 2.3.1.16 | EGBHEG_13825 or EGBHEG_24725 | -
Lauroyl-CoA:acetyl-CoA C-acyltransferase | Acetyl-CoA + Lauroyl-CoA ⇌ CoA + 3-Oxotetradecanoyl-CoA | cytosol | 2.3.1.9, 2.3.1.16 | EGBHEG_13825 or EGBHEG_24725 | -
rxn07681 | Acetyl-CoA + OPC6-CoA ⇌ CoA + 3-Oxo-OPC8-CoA | cytosol | 2.3.1.9, 2.3.1.16 | EGBHEG_13825 or EGBHEG_24725 | -
rxn07685 | Acetyl-CoA + OPC4-CoA ⇌ CoA + 3-Oxo-OPC6-CoA | cytosol | 2.3.1.9, 2.3.1.16 | EGBHEG_13825 or EGBHEG_24725 | -
rxn07689 | Acetyl-CoA + (+)-7-Isojasmonic acid CoA ⇌ CoA + 3-Oxo-OPC4-CoA | cytosol | 2.3.1.9, 2.3.1.16 | EGBHEG_13825 or EGBHEG_24725 | -
rxn07727 | Acetyl-CoA + (4Z,7Z,10Z,13Z,16Z,19Z)-Docosahexaenoyl-CoA ⇌ CoA + (6Z,9Z,12Z,15Z,18Z,21Z)-3-Oxotetracosahexa-6,9,12,15,18,21-enoyl-CoA | cytosol | 2.3.1.9, 2.3.1.16 | EGBHEG_13825 or EGBHEG_24725 | -
rxn07743 | Acetyl-CoA + (4Z,7Z,10Z,13Z,16Z)-Docosapentaenoyl-CoA ⇌ CoA + (6Z,9Z,12Z,15Z,18Z)-3-Oxotetracosapenta-6,9,12,15,18-enoyl-CoA | cytosol | 2.3.1.9, 2.3.1.16 | EGBHEG_13825 or EGBHEG_24725 | -
7-methyl-3-oxo-6-octenoyl-CoA:acetyl-CoA C-acyltransferase | CoA + 7-Methyl-3-oxo-6-octenoyl-CoA ⇌ Acetyl-CoA + 5-Methylhex-4-enoyl-CoA | cytosol | 2.3.1.9, 2.3.1.16 | EGBHEG_13825 or EGBHEG_24725 | -
3-methylcrotonyl-CoA:acetyl-CoA C-acyltransferase | CoA + 5-Methyl-3-oxo-4-hexenoyl-CoA ⇌ H+ + Acetyl-CoA + Dimethylacryloyl-CoA | cytosol | 2.3.1.9, 2.3.1.16 | EGBHEG_13825 or EGBHEG_24725 | -
8-[(1R,2R)-3-oxo-2-{(Z)-pent-2-enyl}cyclopentyl]octanoate:NADP+ 4-oxidoreductase | NADP + OPC-8:0 ⇌ H+ + NADPH + 12-OPDA | cytosol | 1.3.1.42 | EGBHEG_25745 | -
acetyl-CoA C-acyltransferase, putative / 3-ketoacyl-CoA thiolase, putative | CoA + 3alpha,7alpha-Dihydroxy-5beta-24-oxocholestanoyl-CoA → Propionyl-CoA + Chenodeoxyglycocholoyl-CoA | cytosol | 2.3.1.9, 2.3.1.16 | EGBHEG_13825 or EGBHEG_24725 | -
3-ketoacyl-CoA thiolase | CoA + 3-Oxostearoyl-CoA → H+ + Acetyl-CoA + Palmitoyl-CoA | cytosol | 2.3.1.9, 2.3.1.16 | EGBHEG_13825 or EGBHEG_24725 | -
acyl-CoA oxidase (hexadecanoyl-CoA), peroxisomal | O2 + Palmitoyl-CoA → H2O2 + (2E)-Hexadecenoyl-CoA | cytosol | 1.3.3.6 | EGBHEG_25185 | -
acyl-CoA oxidase (octadecanoyl-CoA), peroxisomal | H+ + O2 + strcoa → H2O2 + (2E)-Octadecenoyl-CoA | cytosol | 1.3.3.6 | EGBHEG_25185 | -
acyl-CoA oxidase | O2 + Myristoyl-CoA → H2O2 + (2E)-Tetradecenoyl-CoA | cytosol | 1.3.3.6 | EGBHEG_25185 | -
acyl-CoA oxidase (dodecanoyl-CoA), peroxisomal | O2 + Lauroyl-CoA → H2O2 + (2E)-Dodecenoyl-CoA | cytosol | 1.3.3.6 | EGBHEG_25185 | -
acyl-CoA oxidase (decanoyl-CoA), peroxisomal | O2 + Decanoyl-CoA → H2O2 + (2E)-Decenoyl-CoA | cytosol | 1.3.3.6 | EGBHEG_25185 | -